Metabolic pathways - Curtobacterium sp. MR_MD2014 (part 5 of 6)
KEGG pathway cum01100
Organism: Curtobacterium sp. MR_MD2014 (Prokaryotes > Bacteria > Actinomycetota > Curtobacterium)
Projected from a reference pathway through KEGG orthologs, so not all of it need apply to this organism.

Further reactions:
- GTP <=> Guanosine 3'-diphosphate 5'-triphosphate. ATP + GTP <=> AMP + Guanosine 3'-diphosphate 5'-triphosphate (R00429, EC 2.7.6.5). Catalysed by GTP diphosphokinase / guanosine-3',5'-bis(diphosphate) 3'-diphosphatase: NI26_08075.
- Guanosine 3'-diphosphate 5'-triphosphate <=> Guanosine 3',5'-bis(diphosphate). Guanosine 3'-diphosphate 5'-triphosphate + H2O <=> Guanosine 3',5'-bis(diphosphate) + Orthophosphate (R03409, EC 3.6.1.11, 3.6.1.40). Catalysed by exopolyphosphatase / guanosine-5'-triphosphate,3'-diphosphate pyrophosphatase: NI26_01545.
- Guanosine 3',5'-bis(diphosphate) <=> GDP. Guanosine 3',5'-bis(diphosphate) + H2O <=> GDP + Diphosphate (R00336, EC 3.1.7.2). Catalysed by GTP diphosphokinase / guanosine-3',5'-bis(diphosphate) 3'-diphosphatase: NI26_08075.
- GDP <=> GTP. GTP + Pyruvate <=> GDP + Phosphoenolpyruvate (R00430, EC 2.7.1.40). Catalysed by pyruvate kinase: NI26_08655.
- Guanine <=> GMP. GMP + Diphosphate <=> Guanine + 5-Phospho-alpha-D-ribose 1-diphosphate (R01229, EC 2.4.2.8). Catalysed by hypoxanthine phosphoribosyltransferase: NI26_00710.
- Xanthine <=> Xanthosine 5'-phosphate. Xanthosine 5'-phosphate + Diphosphate <=> Xanthine + 5-Phospho-alpha-D-ribose 1-diphosphate (R02142, EC 2.4.2.8). Catalysed by hypoxanthine phosphoribosyltransferase: NI26_00710.
- Xanthosine 5'-phosphate <=> Xanthosine. Xanthosine 5'-phosphate + H2O <=> Xanthosine + Orthophosphate (R02719, EC 3.1.3.5). Catalysed by 5'-nucleotidase: NI26_02490.
- Xanthosine <=> Xanthine. Xanthosine + Orthophosphate <=> Xanthine + alpha-D-Ribose 1-phosphate (R02297, EC 2.4.2.1). Catalysed by purine-nucleoside phosphorylase: NI26_10475.
- dGTP <=> dGMP. dGTP + H2O <=> dGMP + Diphosphate (R01855, EC 3.6.1.-). Catalysed by XTP/dITP diphosphohydrolase: NI26_04430.
- dGTP <=> Deoxyguanosine. dGTP + H2O <=> Deoxyguanosine + Triphosphate (R01856, EC 3.1.5.1). Catalysed by dGTPase: NI26_06735.
- Deoxyguanosine <=> dGMP. dGMP + H2O <=> Deoxyguanosine + Orthophosphate (R01968, EC 3.1.3.5). Catalysed by 5'-nucleotidase: NI26_02490.
- Deoxyguanosine <=> Guanine. Deoxyguanosine + Orthophosphate <=> Guanine + 2-Deoxy-D-ribose 1-phosphate (R01969, EC 2.4.2.1). Catalysed by purine-nucleoside phosphorylase: NI26_10475.
- Dihydrofolate <=> Folate. Dihydrofolate + NAD+ <=> Folate + NADH + H+ (R02235, EC 1.5.1.3). Catalysed by dihydrofolate reductase: NI26_05325.
- Folate <=> Tetrahydrofolate. Tetrahydrofolate + 2 NAD+ <=> Folate + 2 NADH + 2 H+ (R00937, EC 1.5.1.3). Catalysed by dihydrofolate reductase: NI26_05325.
- Tetrahydrofolate <=> 10-Formyltetrahydrofolate. 10-Formyltetrahydrofolate + H2O <=> Formate + Tetrahydrofolate (R00944, EC 3.5.1.10). Catalysed by formyltetrahydrofolate deformylase: purU (NI26_14405).
- Folinic acid <=> 5,10-Methenyltetrahydrofolate. ATP + Folinic acid + H+ <=> ADP + Orthophosphate + 5,10-Methenyltetrahydrofolate (R02301, EC 6.3.3.2). Catalysed by 5-formyltetrahydrofolate cyclo-ligase: NI26_13860.
- Tetrahydrofolate <=> 10-Formyltetrahydrofolate. L-Methionyl-tRNA + 10-Formyltetrahydrofolate <=> Tetrahydrofolate + N-Formylmethionyl-tRNA (R03940, EC 2.1.2.9). Catalysed by methionyl-tRNA formyltransferase: NI26_08740.
- Tetrahydrofolate <=> 5,10-Methenyltetrahydrofolate. 5'-Phosphoribosylglycinamide + 5,10-Methenyltetrahydrofolate + H2O <=> 5'-Phosphoribosyl-N-formylglycinamide + Tetrahydrofolate (R04326, EC 2.1.2.2). Catalysed by phosphoribosylglycinamide formyltransferase 1: NI26_14580.
- Folate <=> Tetrahydrofolate. Tetrahydrofolate + 2 NADP+ <=> Folate + 2 NADPH + 2 H+ (R00940, EC 1.5.1.3). Catalysed by dihydrofolate reductase: NI26_05325.
- Dihydrofolate <=> Folate. Dihydrofolate + NADP+ <=> Folate + NADPH + H+ (R02236, EC 1.5.1.3). Catalysed by dihydrofolate reductase: NI26_05325.
- L-Methionine <=> Methanethiol. O-Acetyl-L-homoserine + Methanethiol <=> L-Methionine + Acetate (R00651, EC 2.5.1.49). Catalysed by O-acetylhomoserine (thiol)-lyase: NI26_09345, NI26_12600.
- Thiosulfate <=> Sulfite. Thiosulfate + Cyanide ion <=> Sulfite + Thiocyanate (R01931, EC 2.8.1.1). Catalysed by thiosulfate/3-mercaptopyruvate sulfurtransferase: NI26_07340, NI26_12670.
- Adenylyl sulfate <=> P1,P4-Bis(5'-adenosyl)tetraphosphate. Adenylyl sulfate + ATP <=> Sulfate + P1,P4-Bis(5'-adenosyl)tetraphosphate (R01618, EC 2.7.7.53). Catalysed by ATP adenylyltransferase: NI26_08020.
- Adenosine <=> Adenine. Adenosine + Orthophosphate <=> Adenine + alpha-D-Ribose 1-phosphate (R01561, EC 2.4.2.1). Catalysed by purine-nucleoside phosphorylase: NI26_10475.
- AMP <=> Adenine. AMP + Diphosphate <=> Adenine + 5-Phospho-alpha-D-ribose 1-diphosphate (R00190, EC 2.4.2.7). Catalysed by adenine phosphoribosyltransferase: NI26_08010.
- P1,P4-Bis(5'-adenosyl)tetraphosphate <=> ADP. ADP + ATP <=> Orthophosphate + P1,P4-Bis(5'-adenosyl)tetraphosphate (R00126, EC 2.7.7.53). Catalysed by ATP adenylyltransferase: NI26_08020.
- 3',5'-Cyclic AMP <=> AMP. 3',5'-Cyclic AMP + H2O <=> AMP (R00191, EC 3.1.4.53). Catalysed by 3',5'-cyclic-AMP phosphodiesterase: NI26_08115, NI26_11850.
- dATP <=> dADP. dATP + Pyruvate <=> dADP + Phosphoenolpyruvate (R01138, EC 2.7.1.40). Catalysed by pyruvate kinase: NI26_08655.
- dADP <=> dAMP. ATP + dAMP <=> ADP + dADP (R01547, EC 2.7.4.3). Catalysed by adenylate kinase: NI26_14930.
- dAMP <=> Deoxyadenosine. dAMP + H2O <=> Deoxyadenosine + Orthophosphate (R02088, EC 3.1.3.5). Catalysed by 5'-nucleotidase: NI26_02490.
- Deoxyadenosine <=> Deoxyinosine. Deoxyadenosine + H2O <=> Deoxyinosine + Ammonia (R02556, EC 3.5.4.4). Catalysed by adenosine deaminase: NI26_10490.
- Deoxyadenosine <=> Adenine. Deoxyadenosine + Orthophosphate <=> Adenine + 2-Deoxy-D-ribose 1-phosphate (R02557, EC 2.4.2.1). Catalysed by purine-nucleoside phosphorylase: NI26_10475.
- Dimethyl sulfone <=> Methanesulfonic acid. Dimethyl sulfone + 2 Reduced FMN + 2 Oxygen <=> Methanesulfonic acid + Formaldehyde + 2 FMN + 2 H2O (R10203, EC 1.14.14.35). Catalysed by dimethylsulfone monooxygenase: NI26_12605.
- Methanesulfonic acid <=> Sulfite. Methanesulfonic acid + Reduced FMN + Oxygen <=> FMN + Sulfite + H2O + Formaldehyde (R10206, EC 1.14.14.34, 1.14.14.5). Catalysed by FMN reductase: NI26_05265, NI26_11385.
- 1-(5'-Phosphoribosyl)-5-amino-4-imidazolecarboxamide <=> 5-Amino-4-imidazolecarboxyamide. 1-(5'-Phosphoribosyl)-5-amino-4-imidazolecarboxamide + Diphosphate <=> 5-Amino-4-imidazolecarboxyamide + 5-Phospho-alpha-D-ribose 1-diphosphate (R04378, EC 2.4.2.7). Catalysed by adenine phosphoribosyltransferase: NI26_08010.
- Inosine <=> Hypoxanthine. Inosine + H2O <=> Hypoxanthine + D-Ribose (R01770, EC 3.2.2.2). Catalysed by inosine/uridine nucleosidase: rihB (NI26_01530).
- Hypoxanthine <=> Deoxyinosine. Deoxyinosine + Orthophosphate <=> Hypoxanthine + 2-Deoxy-D-ribose 1-phosphate (R02748, EC 2.4.2.1). Catalysed by purine-nucleoside phosphorylase: NI26_10475.
- IMP <=> Hypoxanthine. IMP + Diphosphate <=> Hypoxanthine + 5-Phospho-alpha-D-ribose 1-diphosphate (R01132, EC 2.4.2.8). Catalysed by hypoxanthine phosphoribosyltransferase: NI26_00710.
- IMP <=> GMP. IMP + Ammonia + NADP+ <=> GMP + NADPH + H+ (R01134, EC 1.7.1.7). Catalysed by GMP reductase: NI26_09465.
- Dimethylallyl diphosphate <=> tRNA containing 6-isopentenyladenosine. Dimethylallyl diphosphate + tRNA adenine <=> Diphosphate + tRNA containing 6-isopentenyladenosine (R01122, EC 2.5.1.75). Catalysed by tRNA dimethylallyltransferase: NI26_05395.
- 3-Methyl-2-oxobutanoic acid <=> [Dihydrolipoyllysine-residue (2-methylpropanoyl)transferase] S-(2-methylpropanoyl)dihydrolipoyllysine. 3-Methyl-2-oxobutanoic acid + Enzyme N6-(lipoyl)lysine <=> [Dihydrolipoyllysine-residue (2-methylpropanoyl)transferase] S-(2-methylpropanoyl)dihydrolipoyllysine + CO2 (R01701, EC 1.2.4.4). Catalysed by 2-oxoisovalerate dehydrogenase E1 component subunit alpha: NI26_01750; 2-oxoisovalerate dehydrogenase E1 component subunit beta: NI26_01755.
- 2-Oxobutanoate <=> 2-(alpha-Hydroxypropyl)thiamine diphosphate. 2-Oxobutanoate + Thiamin diphosphate <=> 2-(alpha-Hydroxypropyl)thiamine diphosphate + CO2 (R10996, EC 1.2.4.4). Catalysed by 2-oxoisovalerate dehydrogenase E1 component subunit alpha: NI26_01750; 2-oxoisovalerate dehydrogenase E1 component subunit beta: NI26_01755.
- 2-(alpha-Hydroxypropyl)thiamine diphosphate <=> Enzyme N6-(S-propyldihydrolipoyl)lysine. 2-(alpha-Hydroxypropyl)thiamine diphosphate + Enzyme N6-(lipoyl)lysine <=> Enzyme N6-(S-propyldihydrolipoyl)lysine + Thiamin diphosphate (R10997, EC 1.2.4.4). Catalysed by 2-oxoisovalerate dehydrogenase E1 component subunit alpha: NI26_01750; 2-oxoisovalerate dehydrogenase E1 component subunit beta: NI26_01755.
- (S)-3-Methyl-2-oxopentanoic acid <=> [Dihydrolipoyllysine-residue (2-methylpropanoyl)transferase] S-(2-methylbutanoyl)dihydrolipoyllysine. (S)-3-Methyl-2-oxopentanoic acid + Enzyme N6-(lipoyl)lysine <=> [Dihydrolipoyllysine-residue (2-methylpropanoyl)transferase] S-(2-methylbutanoyl)dihydrolipoyllysine + CO2 (R04225, EC 1.2.4.4). Catalysed by 2-oxoisovalerate dehydrogenase E1 component subunit alpha: NI26_01750; 2-oxoisovalerate dehydrogenase E1 component subunit beta: NI26_01755.
- (S)-2-Methylbutanoyl-CoA <=> [Dihydrolipoyllysine-residue (2-methylpropanoyl)transferase] S-(2-methylbutanoyl)dihydrolipoyllysine. (S)-2-Methylbutanoyl-CoA + Enzyme N6-(dihydrolipoyl)lysine <=> CoA + [Dihydrolipoyllysine-residue (2-methylpropanoyl)transferase] S-(2-methylbutanoyl)dihydrolipoyllysine (R03174, EC 2.3.1.168). Catalysed by 2-oxoisovalerate dehydrogenase E2 component (dihydrolipoyl transacylase): NI26_01760.
- alpha-D-Glucose <=> D-Fructose (R00878, EC 5.3.1.5). Catalysed by xylose isomerase: NI26_03570.
- D-Fructose <=> D-Fructose 6-phosphate. ATP + D-Fructose <=> ADP + D-Fructose 6-phosphate (R00760, EC 2.7.1.4). Catalysed by fructokinase: NI26_01095.
- D-Fructose 1-phosphate <=> Glycerone phosphate. D-Fructose 1-phosphate <=> Glycerone phosphate + D-Glyceraldehyde (R02568, EC 4.1.2.13). Catalysed by fructose-bisphosphate aldolase, class II: NI26_03935.
- D-Fructose 1-phosphate <=> D-Fructose 1,6-bisphosphate. ATP + D-Fructose 1-phosphate <=> ADP + D-Fructose 1,6-bisphosphate (R13203, EC 2.7.1.56). Catalysed by 1-phosphofructokinase: NI26_02375.
- D-Fructose <=> D-Fructose 1-phosphate. Protein N(pi)-phospho-L-histidine + D-Fructose <=> Protein histidine + D-Fructose 1-phosphate (R03232, EC 2.7.1.202). Catalysed by fructose PTS system EIIBC or EIIC component: NI26_02380.
- alpha-D-Glucose <=> beta-D-Glucose (R01602, EC 5.1.3.3). Catalysed by aldose 1-epimerase: NI26_05090, NI26_14340.
- beta-D-Glucose <=> beta-D-Glucose 6-phosphate. ATP + beta-D-Glucose <=> ADP + beta-D-Glucose 6-phosphate (R01600, EC 2.7.1.2). Catalysed by glucokinase: NI26_08085; glucokinase: NI26_00240, NI26_06290.
- beta-D-Glucose <=> beta-D-Glucose 6-phosphate. Polyphosphate + beta-D-Glucose <=> Polyphosphate + beta-D-Glucose 6-phosphate (R02187, EC 2.7.1.63). Catalysed by polyphosphate glucokinase: NI26_07125.
- alpha-D-Glucose 6-phosphate <=> alpha-D-Glucose. Protein N(pi)-phospho-L-histidine + D-Glucose <=> Protein histidine + alpha-D-Glucose 6-phosphate (R02738, EC 2.7.1.199). Catalysed by sugar PTS system EIIA component: NI26_01820.
- CTP <=> CMP. CTP + H2O <=> CMP + Diphosphate (R00515, EC 3.6.1.-). Catalysed by nucleoside triphosphate pyrophosphatase: NI26_10455.
- CMP <=> Cytidine. CMP + H2O <=> Cytidine + Orthophosphate (R00511, EC 3.1.3.5). Catalysed by 5'-nucleotidase: NI26_02490.
- Cytidine <=> Uridine. Cytidine + H2O <=> Uridine + Ammonia (R01878, EC 3.5.4.5). Catalysed by cytidine deaminase: NI26_10500.
- Uridine <=> Uracil. Uridine + H2O <=> Uracil + D-Ribose (R01080, EC 3.2.2.3). Catalysed by inosine/uridine nucleosidase: rihB.
- CDP <=> CMP. ATP + CMP <=> ADP + CDP (R00512, EC 2.7.4.25). Catalysed by CMP/dCMP kinase: NI26_05475.
- dCTP <=> dUTP. dCTP + H2O <=> dUTP + Ammonia (R02325, EC 3.5.4.13). Catalysed by dCTP deaminase: NI26_01995.
- dUDP <=> dUMP. ATP + dUMP <=> ADP + dUDP (R02098, EC 2.7.4.9). Catalysed by dTMP kinase: NI26_10705.
- L-Serine <=> Dehydroalanine. L-Serine <=> Dehydroalanine + H2O (R00590, EC 4.3.1.17). Catalysed by L-serine dehydratase: NI26_15570.
- L-Serine <=> L-Cysteine. L-Serine + Hydrogen sulfide <=> L-Cysteine + H2O (R00891, EC 4.2.1.22). Catalysed by cystathionine beta-synthase: NI26_10895.
- L-Serine <=> 5,10-Methylenetetrahydromethanopterin. L-Serine + 5,6,7,8-Tetrahydromethanopterin <=> 5,10-Methylenetetrahydromethanopterin + Glycine + H2O (R09099, EC 2.1.2.1). Catalysed by glycine hydroxymethyltransferase: NI26_14370.
- Chitin <=> N-Acetyl-D-glucosamine. Chitin + H2O <=> N-Acetyl-D-glucosamine + Chitin (R01206, EC 3.2.1.14). Catalysed by chitinase: NI26_06250.
- Chitin <=> Chitobiose. Chitin + H2O <=> Chitobiose + Chitin (R02334, EC 3.2.1.14). Catalysed by chitinase: NI26_06250.
- Chitobiose <=> N-Acetyl-D-glucosamine. Chitobiose + H2O <=> 2 N-Acetyl-D-glucosamine (R00022, EC 3.2.1.52). Catalysed by hexosaminidase: NI26_00230.
- Protoporphyrin <=> Magnesium protoporphyrin. ATP + Protoporphyrin + Magnesium cation + H2O <=> ADP + Orthophosphate + Magnesium protoporphyrin + 2 H+ (R03877, EC 6.6.1.1). Catalysed by magnesium chelatase subunit I: NI26_12385.
- Heme <=> Heme O. Heme + H2O + trans,trans-Farnesyl diphosphate <=> Heme O + Diphosphate (R07411, EC 2.5.1.141). Catalysed by heme o synthase: NI26_08480.
- Heme O <=> Heme A. Heme O + H2O + 2 Acceptor <=> Heme A + 2 Reduced acceptor (R07412, EC 1.17.99.9). Catalysed by heme a synthase: NI26_08475.
- Heme <=> Biliverdin. Heme + 6 Reduced ferredoxin + 3 Oxygen + 6 H+ <=> Biliverdin + Fe2+ + CO + 6 Oxidized ferredoxin + 3 H2O (R11579, EC 1.14.15.20). Catalysed by heme oxygenase (biliverdin-producing, ferredoxin): NI26_07075.
- Hydroxyproline <=> L-1-Pyrroline-3-hydroxy-5-carboxylate. Hydroxyproline + NAD+ <=> L-1-Pyrroline-3-hydroxy-5-carboxylate + NADH + H+ (R03291, EC 1.5.1.2). Catalysed by pyrroline-5-carboxylate reductase: NI26_11220.
- Hydroxyproline <=> L-1-Pyrroline-3-hydroxy-5-carboxylate. Hydroxyproline + NADP+ <=> L-1-Pyrroline-3-hydroxy-5-carboxylate + NADPH + H+ (R03293, EC 1.5.1.2). Catalysed by pyrroline-5-carboxylate reductase: NI26_11220.
- alpha-D-Ribose 1-phosphate <=> D-Ribose 5-phosphate (R01057, EC 5.4.2.2). Catalysed by phosphoglucomutase: NI26_03105.
- UMP <=> UTP. UTP + H2O <=> UMP + Diphosphate (R00662, EC 3.6.1.-). Catalysed by nucleoside triphosphate pyrophosphatase: NI26_10455.
- UMP <=> Uridine. UMP + H2O <=> Uridine + Orthophosphate (R00963, EC 3.1.3.5). Catalysed by 5'-nucleotidase: NI26_02490.
- UMP <=> Uracil. UMP + Diphosphate <=> Uracil + 5-Phospho-alpha-D-ribose 1-diphosphate (R00966, EC 2.4.2.9). Catalysed by uracil phosphoribosyltransferase: NI26_11235.
- Thiamin diphosphate <=> Thiamin monophosphate. Thiamin diphosphate + H2O <=> Thiamin monophosphate + Orthophosphate (R00615, EC 3.6.1.-). Catalysed by ribosome biogenesis GTPase / thiamine phosphate phosphatase: NI26_09495.
- Thiamin diphosphate <=> Thiamin triphosphate. Thiamin diphosphate + ADP <=> Thiamin triphosphate + AMP (R11319, EC 2.7.4.3). Catalysed by adenylate kinase: NI26_14930.
- Inositol 1-phosphate <=> myo-Inositol. Inositol 1-phosphate + H2O <=> myo-Inositol + Orthophosphate (R01185, EC 3.1.3.25). Catalysed by myo-inositol-1(or 4)-monophosphatase: NI26_07605, NI26_11060.
- myo-Inositol <=> 2,4,6/3,5-Pentahydroxycyclohexanone. myo-Inositol + NAD+ <=> 2,4,6/3,5-Pentahydroxycyclohexanone + NADH + H+ (R01183, EC 1.1.1.18). Catalysed by myo-inositol 2-dehydrogenase / D-chiro-inositol 1-dehydrogenase: NI26_03980.
- 2,4,6/3,5-Pentahydroxycyclohexanone <=> 3D-3,5/4-Trihydroxycyclohexane-1,2-dione. 2,4,6/3,5-Pentahydroxycyclohexanone <=> 3D-3,5/4-Trihydroxycyclohexane-1,2-dione + H2O (R02782, EC 4.2.1.44). Catalysed by inosose dehydratase: NI26_03975.
- 3D-3,5/4-Trihydroxycyclohexane-1,2-dione <=> 5-Deoxy-D-glucuronate. 3D-3,5/4-Trihydroxycyclohexane-1,2-dione + H2O <=> 5-Deoxy-D-glucuronate (R08603, EC 3.7.1.22). Catalysed by 3D-(3,5/4)-trihydroxycyclohexane-1,2-dione acylhydrolase (decyclizing): NI26_03970.
- 5-Deoxy-D-glucuronate <=> 2-Deoxy-5-keto-D-gluconic acid (R08503, EC 5.3.1.30). Catalysed by 5-deoxy-glucuronate isomerase: NI26_03965.
- Menaquinone <=> Menaquinol. Menaquinone + H+ + NADH <=> Menaquinol + NAD+ (R02964, EC 1.6.5.2). Catalysed by NAD(P)H dehydrogenase (quinone): NI26_09270; NAD(P)H dehydrogenase (quinone): NI26_00345, NI26_11935.
- 2-Polyprenyl-6-methoxy-1,4-benzoquinone <=> 2-Polyprenyl-3-methyl-6-methoxy-1,4-benzoquinone. 2-Polyprenyl-6-methoxy-1,4-benzoquinone + S-Adenosyl-L-methionine <=> 2-Polyprenyl-3-methyl-6-methoxy-1,4-benzoquinone + S-Adenosyl-L-homocysteine (R08774). Catalysed by demethylmenaquinone methyltransferase / 2-methoxy-6-polyprenyl-1,4-benzoquinol methylase: NI26_11095.
- Links Ubiquinol and Ubiquinone. 2 Ubiquinol + Oxygen + 4 H+ <=> 2 Ubiquinone + 2 H2O + 4 H+ (R11325, EC 7.1.1.7). Catalysed by cytochrome bd ubiquinol oxidase subunit I: NI26_06530; cytochrome bd ubiquinol oxidase subunit II: NI26_06535.
- meso-2,6-Diaminoheptanedioate <=> UDP-N-acetylmuramoyl-L-alanyl-gamma-D-glutamyl-meso-2,6-diaminopimelate. ATP + UDP-N-acetylmuramoyl-L-alanyl-D-glutamate + meso-2,6-Diaminoheptanedioate <=> ADP + Orthophosphate + UDP-N-acetylmuramoyl-L-alanyl-gamma-D-glutamyl-meso-2,6-diaminopimelate (R02788, EC 6.3.2.13). Catalysed by UDP-N-acetylmuramoyl-L-alanyl-D-glutamate--2,6-diaminopimelate ligase: NI26_06355.
- UDP-N-acetylmuramoyl-L-alanyl-gamma-D-glutamyl-meso-2,6-diaminopimelate <=> UDP-N-acetylmuramoyl-L-alanyl-D-glutamyl-6-carboxy-L-lysyl-D-alanyl-D-alanine. ATP + UDP-N-acetylmuramoyl-L-alanyl-gamma-D-glutamyl-meso-2,6-diaminopimelate + D-Alanyl-D-alanine <=> ADP + Orthophosphate + UDP-N-acetylmuramoyl-L-alanyl-D-glutamyl-6-carboxy-L-lysyl-D-alanyl-D-alanine (R04617, EC 6.3.2.10). Catalysed by UDP-N-acetylmuramoyl-tripeptide--D-alanyl-D-alanine ligase: NI26_06360.
- UDP-N-acetylmuramoyl-L-alanyl-D-glutamyl-6-carboxy-L-lysyl-D-alanyl-D-alanine <=> Undecaprenyl-diphospho-N-acetylmuramoyl-L-alanyl-D-glutamyl-meso-2,6-diaminopimeloyl-D-alanyl-D-alanine. UDP-N-acetylmuramoyl-L-alanyl-D-glutamyl-6-carboxy-L-lysyl-D-alanyl-D-alanine + di-trans,poly-cis-Undecaprenyl phosphate <=> UMP + Undecaprenyl-diphospho-N-acetylmuramoyl-L-alanyl-D-glutamyl-meso-2,6-diaminopimeloyl-D-alanyl-D-alanine (R05630, EC 2.7.8.13). Catalysed by phospho-N-acetylmuramoyl-pentapeptide-transferase: NI26_06365.
- Undecaprenyl-diphospho-N-acetylmuramoyl-L-alanyl-D-glutamyl-meso-2,6-diaminopimeloyl-D-alanyl-D-alanine <=> Undecaprenyl-diphospho-N-acetylmuramoyl-(N-acetylglucosamine)-L-alanyl-D-glutamyl-meso-2,6-diaminopimeloyl-D-alanyl-D-alanine. Undecaprenyl-diphospho-N-acetylmuramoyl-L-alanyl-D-glutamyl-meso-2,6-diaminopimeloyl-D-alanyl-D-alanine + UDP-N-acetyl-alpha-D-glucosamine <=> Undecaprenyl-diphospho-N-acetylmuramoyl-(N-acetylglucosamine)-L-alanyl-D-glutamyl-meso-2,6-diaminopimeloyl-D-alanyl-D-alanine + UDP (R05032, EC 2.4.1.227). Catalysed by UDP-N-acetylglucosamine--N-acetylmuramyl-(pentapeptide) pyrophosphoryl-undecaprenol N-acetylglucosamine transferase: NI26_06380.
- Sucrose <=> D-Glucose + D-Fructose. Sucrose + H2O <=> D-Fructose + D-Glucose (R00801, EC 3.2.1.20). Catalysed by alpha-glucosidase: NI26_01660, NI26_11900.
- alpha,alpha-Trehalose <=> D-Glucose. alpha,alpha-Trehalose + Orthophosphate <=> D-Glucose + beta-D-Glucose 1-phosphate (R02727, EC 2.4.1.64). Catalysed by alpha,alpha-trehalose phosphorylase: NI26_15400.
- alpha,alpha'-Trehalose 6-phosphate <=> alpha,alpha-Trehalose. alpha,alpha'-Trehalose 6-phosphate + H2O <=> alpha,alpha-Trehalose + Orthophosphate (R02778, EC 3.1.3.12). Catalysed by trehalose 6-phosphate phosphatase: NI26_10050.
- Cellobiose <=> D-Glucose. Cellobiose + H2O <=> 2 D-Glucose (R00306, EC 3.2.1.21). Catalysed by beta-glucosidase: NI26_13580; beta-glucosidase: NI26_02185.
- Cellulose <=> Cellodextrin. Cellulose + H2O <=> Cellulose + Cellodextrin (R11307, EC 3.2.1.4). Catalysed by endoglucanase: NI26_05250, NI26_08005.
- Cellodextrin <=> Cellobiose. Cellodextrin + (n-2) H2O <=> (n-2) D-Glucose + Cellobiose (R02887, EC 3.2.1.21). Catalysed by beta-glucosidase: NI26_13580; beta-glucosidase: NI26_02185.
- Cellodextrin <=> Cellobiose (R11308, EC 3.2.1.4). Catalysed by endoglucanase: NI26_05250, NI26_08005.
- beta-D-Glucoside <=> D-Glucose. beta-D-Glucoside + H2O <=> D-Glucose + ROH (R03527, EC 3.2.1.21). Catalysed by beta-glucosidase: NI26_13580; beta-glucosidase: NI26_02185.
- L-Arabinose <=> L-Ribulose (R01761, EC 5.3.1.4). Catalysed by L-arabinose isomerase: NI26_12015.
- O-Succinyl-L-homoserine <=> 2-Oxobutanoate. O-Succinyl-L-homoserine + H2O <=> 2-Oxobutanoate + Succinate + Ammonia (R00999, EC 2.5.1.48). Catalysed by cystathionine gamma-synthase: NI26_10890.
- O-Succinyl-L-homoserine <=> L-Homocysteine. O-Succinyl-L-homoserine + Hydrogen sulfide <=> L-Homocysteine + Succinate (R01288, EC 2.5.1.48). Catalysed by cystathionine gamma-synthase: NI26_10890.
- (Indol-3-yl)acetamide <=> Indole-3-acetate. (Indol-3-yl)acetamide + H2O <=> Indole-3-acetate + Ammonia (R03096, EC 3.5.1.4). Catalysed by amidase: NI26_07615, NI26_08340, NI26_09235.
- 3-Hydroxyanthranilate <=> Cinnavalininate. 2 3-Hydroxyanthranilate + 4 Oxygen <=> Cinnavalininate + 2 Superoxide + 2 Hydrogen peroxide + 2 H+ (R02670, EC 1.11.1.21, 1.11.1.6). Catalysed by catalase: NI26_02760; catalase-peroxidase: NI26_03535.
- Nicotinate D-ribonucleotide <=> Nicotinate. Nicotinate D-ribonucleotide + Diphosphate + ADP + Orthophosphate <=> Nicotinate + 5-Phospho-alpha-D-ribose 1-diphosphate + ATP + H2O + H+ (R01724, EC 6.3.4.21). Catalysed by nicotinate phosphoribosyltransferase: NI26_04415.
- Nicotinate <=> Nicotinamide. Nicotinamide + H2O <=> Nicotinate + Ammonia (R01268, EC 3.5.1.19). Catalysed by nicotinamidase/pyrazinamidase: NI26_10670.
- Nicotinate D-ribonucleotide <=> Deamino-NAD+. Deamino-NAD+ + H2O <=> AMP + Nicotinate D-ribonucleotide (R03004, EC 3.6.1.22). Catalysed by NAD+ diphosphatase: NI26_04305.
- Nicotinate D-ribonucleotide <=> Nicotinate D-ribonucleoside. Nicotinate D-ribonucleotide + H2O <=> Nicotinate D-ribonucleoside + Orthophosphate (R03346, EC 3.1.3.5). Catalysed by 5'-nucleotidase: NI26_02490.
- Nicotinate D-ribonucleoside <=> Nicotinate. Nicotinate D-ribonucleoside + Orthophosphate <=> Nicotinate + alpha-D-Ribose 1-phosphate + H+ (R02295, EC 2.4.2.1). Catalysed by purine-nucleoside phosphorylase: NI26_10475.
- NAD+ <=> NADP+. ATP + NAD+ <=> ADP + NADP+ (R00104, EC 2.7.1.23). Catalysed by NAD+ kinase: NI26_00770, NI26_13660.
- dGDP <=> dGTP. dGTP + Pyruvate <=> dGDP + Phosphoenolpyruvate (R01858, EC 2.7.1.40). Catalysed by pyruvate kinase: NI26_08655.
- dGDP <=> dGMP. ATP + dGMP <=> ADP + dGDP (R02090, EC 2.7.4.8). Catalysed by guanylate kinase: NI26_08775.
- dCDP <=> dCMP. ATP + dCMP <=> ADP + dCDP (R01665, EC 2.7.4.25). Catalysed by CMP/dCMP kinase: NI26_05475.
- Links Enzyme N6-(lipoyl)lysine + 4-Methyl-2-oxopentanoate and [Dihydrolipoyllysine-residue (2-methylpropanoyl)transferase] S-(3-methylbutanoyl)dihydrolipoyllysine. 4-Methyl-2-oxopentanoate + Enzyme N6-(lipoyl)lysine <=> [Dihydrolipoyllysine-residue (2-methylpropanoyl)transferase] S-(3-methylbutanoyl)dihydrolipoyllysine + CO2 (R01702, EC 1.2.4.4). Catalysed by 2-oxoisovalerate dehydrogenase E1 component subunit alpha: NI26_01750; 2-oxoisovalerate dehydrogenase E1 component subunit beta: NI26_01755.
- L-Alanine <=> Pyruvate. L-Alanine + NAD+ + H2O <=> Pyruvate + Ammonia + NADH + H+ (R00396, EC 1.4.1.1). Catalysed by alanine dehydrogenase: NI26_11750.
- L-Alanine <=> D-Alanine (R00401, EC 5.1.1.1). Catalysed by alanine racemase: NI26_14815.
- 2,3-Dihydroxytoluene <=> 2-Hydroxy-6-keto-2,4-heptadienoate. 2,3-Dihydroxytoluene + Oxygen <=> 2-Hydroxy-6-keto-2,4-heptadienoate (R04089, EC 1.13.11.2). Catalysed by catechol 2,3-dioxygenase: NI26_02770.
- 4-Guanidinobutanamide <=> 4-Guanidinobutanoate. 4-Guanidinobutanamide + H2O <=> 4-Guanidinobutanoate + Ammonia (R03180, EC 3.5.1.4). Catalysed by amidase: NI26_07615, NI26_08340, NI26_09235.
- Indole <=> L-Tryptophan. L-Serine + Indole <=> L-Tryptophan + H2O (R00674, EC 4.2.1.20). Catalysed by tryptophan synthase alpha chain: NI26_08675; tryptophan synthase beta chain: NI26_08680.
- D-Gluconic acid <=> D-Glucono-1,5-lactone. D-Glucono-1,5-lactone + H2O <=> D-Gluconic acid (R01519, EC 3.1.1.17). Catalysed by gluconolactonase: NI26_01290.
- D-Gluconic acid <=> 6-Phospho-D-gluconate. ATP + D-Gluconic acid <=> ADP + 6-Phospho-D-gluconate (R01737, EC 2.7.1.12). Catalysed by gluconokinase: NI26_03645, NI26_09300.
- O-Phospho-L-serine <=> L-Cysteine. O-Phospho-L-serine + Hydrogen sulfide <=> L-Cysteine + Orthophosphate (R07274, EC 2.5.1.47). Catalysed by cysteine synthase: NI26_11605.
- Thymine <=> Thymidine. Thymidine + Orthophosphate <=> Thymine + 2-Deoxy-D-ribose 1-phosphate (R01570, EC 2.4.2.4). Catalysed by thymidine phosphorylase: NI26_10495.
- Thymidine <=> dTMP. ATP + Thymidine <=> ADP + dTMP (R01567, EC 2.7.1.21). Catalysed by thymidine kinase: NI26_10775.
- dTTP <=> dTMP. dTTP + H2O <=> dTMP + Diphosphate (R11323, EC 3.6.1.-). Catalysed by nucleoside triphosphate pyrophosphatase: NI26_10455.
- Thymidine <=> dTMP. dTMP + H2O <=> Thymidine + Orthophosphate (R01569, EC 3.1.3.5). Catalysed by 5'-nucleotidase: NI26_02490.
- 3-Oxopimeloyl-CoA <=> Glutaryl-CoA. 3-Oxopimeloyl-CoA + CoA <=> Glutaryl-CoA + Acetyl-CoA (R05586, EC 2.3.1.16). Catalysed by acetyl-CoA acyltransferase: NI26_07290.
- Biotin <=> Biotinyl-5'-AMP. ATP + Biotin <=> Diphosphate + Biotinyl-5'-AMP (R01074, EC 6.3.4.15). Catalysed by BirA family transcriptional regulator, biotin operon repressor / biotin---[acetyl-CoA-carboxylase] ligase: NI26_10420.
- Biotinyl-5'-AMP <=> Holo-[carboxylase]. Biotinyl-5'-AMP + Apo-[carboxylase] <=> AMP + Holo-[carboxylase] (R05145, EC 6.3.4.15). Catalysed by BirA family transcriptional regulator, biotin operon repressor / biotin---[acetyl-CoA-carboxylase] ligase: NI26_10420.
- (S)-Allantoin <=> (R)(-)-Allantoin (R03925, EC 5.1.99.3). Catalysed by allantoin racemase: NI26_11645.
- Allantoate <=> (S)-Ureidoglycine. Allantoate + H2O <=> (S)-Ureidoglycine + Ammonia + CO2 (R02423, EC 3.5.3.9). Catalysed by allantoate deiminase: NI26_11630.
- HCO3- <=> CO2. HCO3- + H+ <=> CO2 + H2O (R10092, EC 4.2.1.1). Catalysed by carbonic anhydrase: NI26_03890.
- (S)-Ureidoglycine <=> Glycine. (S)-Ureidoglycine + Glyoxylate <=> Glycine + Oxalureate (R10908, EC 2.6.1.112). Catalysed by (S)-ureidoglycine---glyoxylate transaminase: NI26_11635.
- ADP-glucose <=> alpha-Maltose 1-phosphate. ADP-glucose + D-Glucose 1-phosphate <=> ADP + alpha-Maltose 1-phosphate (R11530, EC 2.4.1.342). Catalysed by alpha-maltose-1-phosphate synthase: NI26_08400.
- alpha-Maltose 1-phosphate <=> Amylose. alpha-Maltose 1-phosphate + Amylose(n) <=> Orthophosphate + Amylose(n+2) (R09994, EC 2.4.99.16). Catalysed by starch synthase (maltosyl-transferring): NI26_09575.
- Starch <=> Dextrin. Starch <=> Dextrin + Maltose (R02112, EC 3.2.1.1, 3.2.1.133). Catalysed by cyclomaltodextrinase / maltogenic alpha-amylase / neopullulanase: NI26_12060; maltose alpha-D-glucosyltransferase / alpha-amylase: NI26_08375.
- Cyclomaltodextrin <=> Maltodextrin. Cyclomaltodextrin + H2O <=> Maltodextrin (R03122, EC 3.2.1.54). Catalysed by cyclomaltodextrinase / maltogenic alpha-amylase / neopullulanase: NI26_12060.
- Maltodextrin <=> Maltose. Maltodextrin + H2O <=> Maltose (R11262, EC 3.2.1.1, 3.2.1.133). Catalysed by cyclomaltodextrinase / maltogenic alpha-amylase / neopullulanase: NI26_12060; maltose alpha-D-glucosyltransferase / alpha-amylase: NI26_08375.
- Maltose <=> D-Glucose. Maltose + H2O <=> 2 D-Glucose (R00028, EC 3.2.1.20). Catalysed by alpha-glucosidase: NI26_01660, NI26_11900.
- Maltose <=> alpha,alpha-Trehalose (R01557, EC 5.4.99.16). Catalysed by maltose alpha-D-glucosyltransferase / alpha-amylase: NI26_08375.
- Maltose <=> alpha-Maltose 1-phosphate. ATP + Maltose <=> ADP + alpha-Maltose 1-phosphate (R09945, EC 2.7.1.175). Catalysed by maltokinase: NI26_13805.
- S-Adenosyl-L-homocysteine <=> S-Inosyl-L-homocysteine. S-Adenosyl-L-homocysteine + H2O <=> S-Inosyl-L-homocysteine + Ammonia (R00193, EC 3.5.4.28). Catalysed by 5-methylthioadenosine/S-adenosylhomocysteine deaminase: NI26_12245.
- Tetrahydrobiopterin <=> 7,8-Dihydrobiopterin. Tetrahydrobiopterin + NADP+ <=> 7,8-Dihydrobiopterin + NADPH + H+ (R11765, EC 1.5.1.3). Catalysed by dihydrofolate reductase: NI26_05325.
